Fatty Acid Degradation in an organism or community that the file does not name
Subsystem of 5C01 (sirno/niche_expansion_data), a genome-scale metabolic model of an organism or community that the file does not name. It holds 3 reactions and 4 genes.
The model file names no subsystems; reactions are grouped by the subsystem or pathway that their identifiers have in BiGG, VMH, KEGG or MetaCyc, so a group may be only a fragment of its pathway.

- Crotonoyl-CoA + H+ + Nicotinamide adenine dinucleotide - reduced => Butanoyl-CoA + Nicotinamide adenine dinucleotide in the cytosol. Acyl-CoA dehydrogenase (butanoyl-CoA) (EC 1.3.99.2), encoded by SEED_fig_1060_9_peg_3500.
- H+ + Trans-Hex-2-enoyl-CoA + Nicotinamide adenine dinucleotide - reduced => Hexanoyl-CoA (n-C6:0CoA) + Nicotinamide adenine dinucleotide in the cytosol. Acyl-CoA dehydrogenase (hexanoyl-CoA) (EC 1.3.1.44), encoded by SEED_fig_1060_9_peg_3500.
- ATP + Coenzyme A + Tetradecanoate (n-C14:0) => AMP + Diphosphate + Tetradecanoyl-CoA (n-C14:0CoA) in the cytosol. Fatty acid  CoA ligase  tetradecanoate, encoded by SEED_fig_1060_9_peg_219 or SEED_fig_1060_9_peg_4138 or SEED_fig_1060_9_peg_730.

Genes: SEED_fig_1060_9_peg_3500, SEED_fig_1060_9_peg_219, SEED_fig_1060_9_peg_4138, SEED_fig_1060_9_peg_730